Salmonella_SEED_model (Waschina/gapseqEval): Glycerolipid metabolism
Organism: an organism or community that the file does not name
3 reactions and 7 genes.
The model file names no subsystems; reactions are grouped by the subsystem or pathway that their identifiers have in BiGG, VMH, KEGG or MetaCyc, so a group may be only a fragment of its pathway.

1. glycerol NAD plus 2 oxidoreductase (rxn00762_c0), EC 1.1.1.6
   NAD + Glycerol <=> NADH + H+ + Glycerone  (cytosol_0)
   Genes: 6666666.524383.peg.4049 or 6666666.524383.peg.4049

2. ATP:glycerol 3-phosphotransferase (rxn00615_c0), EC 2.7.1.30
   ATP + Glycerol <=> ADP + H+ + Glycerol-3-phosphate  (cytosol_0)
   Genes: 6666666.524383.peg.4029

3. Glycerol:NAD+ oxidoreductase (rxn00763_c0), EC 1.1.1.-, 1.1.1.1, 1.1.1.21
   NAD + Glycerol <=> NADH + H+ + D-Glyceraldehyde  (cytosol_0)
   Genes: 6666666.524383.peg.3694 or 6666666.524383.peg.332 or 6666666.524383.peg.1525 or 6666666.524383.peg.4375 or 6666666.524383.peg.1268